A KEGG organism pathway
Organism: Bradyrhizobium genosp. A (Prokaryotes > Bacteria > Alphaproteobacteria > Bradyrhizobium)
Derived from the reference map by orthology, which does not show that the pathway is active here.
Only part of this genome's gene assignments is listed here.

## Reactions
1-Hydroxymethylnaphthalene => 1-Naphthaldehyde. 1-Hydroxymethylnaphthalene + NAD+ <=> 1-Naphthaldehyde + NADH + H+ (R06917, EC 1.1.1.1). Catalysed by S-(hydroxymethyl)glutathione dehydrogenase / alcohol dehydrogenase: ACP2YP_04240.
(2-Naphthyl)methanol => 2-Naphthaldehyde. (2-Naphthyl)methanol + NAD+ <=> 2-Naphthaldehyde + NADH + H+ (R06927, EC 1.1.1.1). Catalysed by S-(hydroxymethyl)glutathione dehydrogenase / alcohol dehydrogenase: ACP2YP_04240.

This pathway is Naphthalene degradation - Bradyrhizobium genosp. A.
KEGG pathway bgea00626
Class: Metabolism > Xenobiotics biodegradation and metabolism
